Metabolic pathways - Paraburkholderia edwinii (part 9 of 10)
KEGG pathway pew01100
Organism: Paraburkholderia edwinii (Prokaryotes > Bacteria > Betaproteobacteria > Paraburkholderia)
Derived from the reference map by orthology, which does not show that the pathway is active here.

Further reactions
- Pyridoxal phosphate <=> Pyridoxamine phosphate. Pyridoxamine phosphate + H2O + Oxygen <=> Pyridoxal phosphate + Ammonia + Hydrogen peroxide (R00277, EC 1.4.3.5). Catalysed by pyridoxamine 5'-phosphate oxidase: pdxH.
- Pyridoxamine phosphate <=> Pyridoxamine. ATP + Pyridoxamine <=> ADP + Pyridoxamine phosphate (R02493, EC 2.7.1.35). Catalysed by pyridoxine kinase: pdxY.
- D-Gluconic acid <=> D-Glucono-1,5-lactone. D-Glucono-1,5-lactone + H2O <=> D-Gluconic acid (R01519, EC 3.1.1.17). Catalysed by gluconolactonase: KZJ38_10940, KZJ38_24640, KZJ38_27060, KZJ38_27985, KZJ38_35550.
- D-Glucono-1,5-lactone <=> D-Glucose. D-Glucose + Quinone <=> D-Glucono-1,5-lactone + Hydroquinone (R00305, EC 1.1.5.9). Catalysed by glucose dehydrogenase: KZJ38_36070.
- D-Glucono-1,5-lactone <=> D-Glucose. D-Glucose + Ubiquinone <=> D-Glucono-1,5-lactone + Ubiquinol (R06620, EC 1.1.5.2). Catalysed by quinoprotein glucose dehydrogenase: KZJ38_28140.
- D-Gluconic acid <=> 6-Phospho-D-gluconate. ATP + D-Gluconic acid <=> ADP + 6-Phospho-D-gluconate (R01737, EC 2.7.1.12). Catalysed by gluconokinase: KZJ38_04365.
- 2-Dehydro-3-deoxy-D-gluconate <=> (4S)-4,6-Dihydroxy-2,5-dioxohexanoate. 2-Dehydro-3-deoxy-D-gluconate + NAD+ <=> (4S)-4,6-Dihydroxy-2,5-dioxohexanoate + NADH + H+ (R01542, EC 1.1.1.127). Catalysed by 2-dehydro-3-deoxy-D-gluconate 5-dehydrogenase: kduD (KZJ38_30680).
- O-Phospho-L-serine <=> L-Cysteine. O-Phospho-L-serine + Hydrogen sulfide <=> L-Cysteine + Orthophosphate (R07274, EC 2.5.1.47). Catalysed by cysteine synthase: KZJ38_17300.
- Thiamine <=> 5-(2-Hydroxyethyl)-4-methylthiazole + 4-Amino-5-hydroxymethyl-2-methylpyrimidine. Thiamine + H2O <=> 4-Amino-5-hydroxymethyl-2-methylpyrimidine + 5-(2-Hydroxyethyl)-4-methylthiazole + H+ (R02133, EC 3.5.99.2). Catalysed by thiaminase (transcriptional activator TenA): KZJ38_26585.
- 4-Amino-5-aminomethyl-2-methylpyrimidine <=> 4-Amino-5-hydroxymethyl-2-methylpyrimidine. 4-Amino-5-aminomethyl-2-methylpyrimidine + H2O <=> 4-Amino-5-hydroxymethyl-2-methylpyrimidine + Ammonia (R09993, EC 3.5.99.2). Catalysed by thiaminase (transcriptional activator TenA): KZJ38_26585.
- dTTP <=> dTMP. dTTP + H2O <=> dTMP + Diphosphate (R11323, EC 3.6.1.-). Catalysed by nucleoside triphosphate pyrophosphatase: KZJ38_08085.
- Thymidine <=> dTMP. dTMP + H2O <=> Thymidine + Orthophosphate (R01569, EC 3.1.3.5, 3.1.3.89). Catalysed by 5'-nucleotidase: KZJ38_20845; 5'/3'-nucleotidase: surE; 5'-nucleotidase: KZJ38_07395.
- 7,8-Diaminononanoate <=> 8-Amino-7-(carboxyamino)nonanoate. 7,8-Diaminononanoate + CO2 <=> 8-Amino-7-(carboxyamino)nonanoate (R12933, EC 6.3.3.3). Catalysed by dethiobiotin synthetase: bioD.
- 3-Hydroxypimeloyl-CoA <=> 3-Oxopimeloyl-CoA. 3-Hydroxypimeloyl-CoA + NAD+ <=> 3-Oxopimeloyl-CoA + NADH + H+ (R05305, EC 1.1.1.35). Catalysed by 3-hydroxyacyl-CoA dehydrogenase: KZJ38_10540, KZJ38_20765.
- 3-Oxopimeloyl-CoA <=> Glutaryl-CoA. 3-Oxopimeloyl-CoA + CoA <=> Glutaryl-CoA + Acetyl-CoA (R05586, EC 2.3.1.16). Catalysed by acetyl-CoA acyltransferase: KZJ38_20760.
- Biotin <=> Biotinyl-5'-AMP. ATP + Biotin <=> Diphosphate + Biotinyl-5'-AMP (R01074, EC 6.3.4.15). Catalysed by BirA family transcriptional regulator, biotin operon repressor / biotin---[acetyl-CoA-carboxylase] ligase: KZJ38_21705.
- Biotinyl-5'-AMP <=> Holo-[carboxylase]. Biotinyl-5'-AMP + Apo-[carboxylase] <=> AMP + Holo-[carboxylase] (R05145, EC 6.3.4.15). Catalysed by BirA family transcriptional regulator, biotin operon repressor / biotin---[acetyl-CoA-carboxylase] ligase: KZJ38_21705.
- (S)-Allantoin <=> (R)(-)-Allantoin (R03925, EC 5.1.99.3). Catalysed by allantoin racemase: KZJ38_13265.
- (S)-Ureidoglycolate <=> Urea. (S)-Ureidoglycolate <=> Glyoxylate + Urea (R00776, EC 4.3.2.3). Catalysed by ureidoglycolate lyase: KZJ38_04275, KZJ38_13245.
- Urea <=> Urea-1-carboxylate. ATP + Urea + HCO3- <=> ADP + Orthophosphate + Urea-1-carboxylate (R00774, EC 6.3.4.6). Catalysed by urea/guanidine carboxylase: uca (KZJ38_14685).
- Urea-1-carboxylate <=> CO2. Urea-1-carboxylate + H2O <=> 2 CO2 + 2 Ammonia (R00005, EC 3.5.1.54). Catalysed by allophanate hydrolase: atzF (KZJ38_14680).
- Urea <=> HCO3-. Urea + 2 H2O <=> HCO3- + 2 Ammonia (R13420, EC 3.5.1.5). Catalysed by urease subunit alpha: ureC (KZJ38_15840); urease subunit beta: KZJ38_15835; urease subunit gamma: ureA (KZJ38_15830).
- HCO3- <=> CO2. HCO3- + H+ <=> CO2 + H2O (R10092, EC 4.2.1.1). Catalysed by carbonic anhydrase: can (KZJ38_00025), KZJ38_25715.
- alpha-Maltose 1-phosphate <=> Amylose. alpha-Maltose 1-phosphate + Amylose(n) <=> Orthophosphate + Amylose(n+2) (R09994, EC 2.4.99.16). Catalysed by starch synthase (maltosyl-transferring): KZJ38_36085.
- Starch <=> Dextrin. Starch <=> Dextrin + Maltose (R02112, EC 3.2.1.1). Catalysed by maltose alpha-D-glucosyltransferase / alpha-amylase: treS (KZJ38_36090).
- Maltodextrin <=> Maltose. Maltodextrin + H2O <=> Maltose (R11262, EC 3.2.1.1). Catalysed by maltose alpha-D-glucosyltransferase / alpha-amylase: treS.
- Maltose <=> alpha,alpha-Trehalose (R01557, EC 5.4.99.16). Catalysed by maltose alpha-D-glucosyltransferase / alpha-amylase: treS.
- Maltose <=> D-Glucose. Amylose + n D-Glucose <=> n Maltose (R05196, EC 2.4.1.25). Catalysed by 4-alpha-glucanotransferase: malQ.
- 4a-Hydroxytetrahydrobiopterin <=> Dihydrobiopterin. 4a-Hydroxytetrahydrobiopterin <=> Dihydrobiopterin + H2O (R04734, EC 4.2.1.96). Catalysed by 4a-hydroxytetrahydrobiopterin dehydratase: KZJ38_01480, KZJ38_25895.
- Tetrahydrobiopterin <=> 7,8-Dihydrobiopterin. Tetrahydrobiopterin + NADP+ <=> 7,8-Dihydrobiopterin + NADPH + H+ (R11765, EC 1.5.1.3). Catalysed by dihydrofolate reductase: KZJ38_06625.
- O-Acetyl-L-serine <=> S-Sulfo-L-cysteine. O-Acetyl-L-serine + Thiosulfate <=> S-Sulfo-L-cysteine + Acetate (R03132, EC 2.5.1.144). Catalysed by S-sulfo-L-cysteine synthase (O-acetyl-L-serine-dependent): cysM (KZJ38_06495).
- Naringenin <=> Naringenin 7-O-beta-D-glucoside. Naringenin 7-O-beta-D-glucoside + H2O <=> Naringenin + beta-D-Glucose (R13081, EC 3.2.1.21). Catalysed by beta-glucosidase: KZJ38_11825; beta-glucosidase: KZJ38_30800.
- (2R)-3-Sulfolactate <=> 3-Sulfopyruvate. (2R)-3-Sulfolactate + NADP+ <=> 3-Sulfopyruvate + NADPH + H+ (R07137, EC 1.1.1.338). Catalysed by (2R)-3-sulfolactate dehydrogenase (NADP+): KZJ38_22635.
- (2R)-3-Sulfolactate <=> Pyruvate. (2R)-3-Sulfolactate <=> Pyruvate + HSO3- (R07633, EC 4.4.1.24). Catalysed by (2R)-sulfolactate sulfo-lyase subunit alpha: KZJ38_22650; (2R)-sulfolactate sulfo-lyase subunit beta: KZJ38_22645.
- (S)-4-Hydroxymandelonitrile <=> Dhurrin. Dhurrin + H2O <=> (S)-4-Hydroxymandelonitrile + beta-D-Glucose (R10035, EC 3.2.1.21). Catalysed by beta-glucosidase: KZJ38_11825; beta-glucosidase: KZJ38_30800.
- Reduced FMN <=> FMN. Reduced FMN + NADP+ <=> FMN + NADPH + H+ (R05706, EC 1.5.1.38). Catalysed by FMN reductase: KZJ38_34730.
- Reduced FMN <=> Dimethylbenzimidazole. Reduced FMN + Oxygen <=> Dimethylbenzimidazole + D-Erythrose 4-phosphate + H2O (R09083, EC 1.13.11.79). Catalysed by 5,6-dimethylbenzimidazole synthase: bluB (KZJ38_31215).
- Reduced FMN <=> Prenylated FMNH2. Dimethylallyl phosphate + Reduced FMN <=> Prenylated FMNH2 + Orthophosphate (R11225, EC 2.5.1.129). Catalysed by flavin prenyltransferase: KZJ38_03600, KZJ38_19085, KZJ38_22360, KZJ38_24820, KZJ38_32255.
- L-Ribulose 5-phosphate <=> L-Ribulose. ATP + L-Ribulose <=> ADP + L-Ribulose 5-phosphate (R02439, EC 2.7.1.16). Catalysed by L-ribulokinase: KZJ38_27125.
- Formaldehyde <=> Formate. Formaldehyde + NAD+ + H2O <=> Formate + NADH + H+ (R00604, EC 1.2.1.46). Catalysed by glutathione-independent formaldehyde dehydrogenase: KZJ38_11305.
- S-(Hydroxymethyl)glutathione <=> S-Formylglutathione. S-(Hydroxymethyl)glutathione + NAD+ <=> S-Formylglutathione + NADH + H+ (R06983, EC 1.1.1.284). Catalysed by S-(hydroxymethyl)glutathione dehydrogenase / alcohol dehydrogenase: KZJ38_20105.
- S-Formylglutathione <=> Formate. S-Formylglutathione + H2O <=> Formate + Glutathione (R00527, EC 3.1.2.12). Catalysed by S-formylglutathione hydrolase: fghA (KZJ38_20100).
- 5,6,7,8-Tetrahydromethanopterin + Formaldehyde <=> 5,10-Methylenetetrahydromethanopterin. 5,6,7,8-Tetrahydromethanopterin + Formaldehyde <=> 5,10-Methylenetetrahydromethanopterin + H2O (R08058, EC 4.2.1.147). Catalysed by 5,6,7,8-tetrahydromethanopterin hydro-lyase: fae (KZJ38_25855).
- D-Galacturonate <=> D-Galactaro-1,5-lactone. D-Galacturonate + NAD+ <=> D-Galactaro-1,5-lactone + NADH + H+ (R10841, EC 1.1.1.203). Catalysed by uronate dehydrogenase: KZJ38_07080, KZJ38_10975, KZJ38_32340.
- Methyl acetate <=> Acetate. Methyl acetate + H2O <=> Acetate + Methanol (R10705, EC 3.1.1.114). Catalysed by methyl acetate hydrolase: KZJ38_34840.
- Molybdoenzyme molybdenum cofactor <=> Guanylyl molybdenum cofactor. Molybdoenzyme molybdenum cofactor + GTP <=> Guanylyl molybdenum cofactor + Diphosphate (R11581, EC 2.7.7.77). Catalysed by molybdenum cofactor guanylyltransferase: mobA (KZJ38_06825).
- Molybdoenzyme molybdenum cofactor <=> Cytidylyl molybdenum cofactor. Molybdoenzyme molybdenum cofactor + CTP <=> Cytidylyl molybdenum cofactor + Diphosphate (R11582, EC 2.7.7.76). Catalysed by molybdenum cofactor cytidylyltransferase: KZJ38_30135.
- 5-Oxoproline <=> L-Glutamate. ATP + 5-Oxoproline + 2 H2O <=> ADP + Orthophosphate + L-Glutamate (R00251, EC 3.5.2.9). Catalysed by 5-oxoprolinase (ATP-hydrolysing) subunit A: pxpA (KZJ38_02350); 5-oxoprolinase (ATP-hydrolysing) subunit B: pxpB (KZJ38_02360); 5-oxoprolinase (ATP-hydrolysing) subunit C: KZJ38_02355.
- Propanoate <=> Propanoyl-CoA. ATP + Propanoate + CoA <=> ADP + Orthophosphate + Propanoyl-CoA (R00920, EC 6.2.1.13). Catalysed by acetate---CoA ligase (ADP-forming): KZJ38_18860.
- Propanoate <=> Propanoyl-CoA. ATP + Propanoate + CoA <=> AMP + Diphosphate + Propanoyl-CoA (R00925, EC 6.2.1.1, 6.2.1.17). Catalysed by acetyl-CoA synthetase: KZJ38_02495, acs, KZJ38_34430; propionyl-CoA synthetase: KZJ38_08000.
- Propanoate <=> Propanoyl-CoA. Acetyl-CoA + Propanoate <=> Acetate + Propanoyl-CoA (R00928, EC 2.8.3.1). Catalysed by propionate CoA-transferase: KZJ38_28445.
- Propanoate <=> Propanoyl phosphate. ATP + Propanoate <=> ADP + Propanoyl phosphate (R01353, EC 2.7.2.1). Catalysed by acetate kinase: KZJ38_31395.
- myo-Inositol 4-phosphate <=> myo-Inositol. myo-Inositol 4-phosphate + H2O <=> myo-Inositol + Orthophosphate (R01186, EC 3.1.3.25). Catalysed by myo-inositol-1(or 4)-monophosphatase: KZJ38_07915, KZJ38_13875.
- Glycerone <=> Glycerone phosphate. Phosphoenolpyruvate + Glycerone <=> Pyruvate + Glycerone phosphate (R01012, EC 2.7.1.121). Catalysed by phosphoenolpyruvate---glycerone phosphotransferase subunit DhaK: dhaK (KZJ38_08795), dhaK (KZJ38_24765), dhaK (KZJ38_32790), KZJ38_35500; phosphoenolpyruvate---glycerone phosphotransferase subunit DhaL: KZJ38_08800, dhaL (KZJ38_24760), dhaL (KZJ38_32795), dhaL (KZJ38_35495).
- N-Carbamoylputrescine <=> Putrescine. N-Carbamoylputrescine + H2O <=> Putrescine + CO2 + Ammonia (R01152, EC 3.5.1.53). Catalysed by N-carbamoylputrescine amidase: KZJ38_35765.
- 4-Aminobutyraldehyde <=> 4-Aminobutanoate. 4-Aminobutyraldehyde + NADP+ + H2O <=> 4-Aminobutanoate + NADPH + H+ (R01986, EC 1.2.1.3). Catalysed by aldehyde dehydrogenase (NAD+): KZJ38_04940, KZJ38_13200, KZJ38_15370, KZJ38_22610, KZJ38_27330, KZJ38_29635, KZJ38_35100.
- 4-Aminobutyraldehyde <=> 4-Aminobutanoate. 4-Aminobutyraldehyde + NAD+ + H2O <=> 4-Aminobutanoate + NADH + H+ (R02549, EC 1.2.1.3). Catalysed by aldehyde dehydrogenase (NAD+): KZJ38_04940, KZJ38_13200, KZJ38_15370, KZJ38_22610, KZJ38_27330, KZJ38_29635, KZJ38_35100.
- Putrescine <=> 4-Aminobutyraldehyde. Putrescine + Pyruvate <=> 4-Aminobutyraldehyde + L-Alanine (R08714, EC 2.6.1.113). Catalysed by putrescine---pyruvate transaminase: KZJ38_34820.
- 5-Hydroxy-N-formylkynurenine <=> 5-Hydroxykynurenine. 5-Hydroxy-N-formylkynurenine + H2O <=> 5-Hydroxykynurenine + Formate (R04911, EC 3.5.1.9). Catalysed by arylformamidase: kynB.
- 3,4-Dihydroxymandelaldehyde <=> 3,4-Dihydroxyphenylethyleneglycol. 3,4-Dihydroxyphenylethyleneglycol + NAD+ <=> 3,4-Dihydroxymandelaldehyde + NADH + H+ (R04880, EC 1.1.1.1). Catalysed by S-(hydroxymethyl)glutathione dehydrogenase / alcohol dehydrogenase: KZJ38_20105; alcohol dehydrogenase, propanol-preferring: KZJ38_22850.
- L-Glutamate 5-semialdehyde <=> L-Glutamate. L-Glutamate 5-semialdehyde + NAD+ + H2O <=> L-Glutamate + NADH + H+ (R00245, EC 1.2.1.88). Catalysed by RHH-type transcriptional regulator, proline utilization regulon repressor / proline dehydrogenase / delta 1-pyrroline-5-carboxylate dehydrogenase: putA.
- Parapyruvate <=> Pyruvate. Parapyruvate <=> 2 Pyruvate (R00008, EC 4.1.3.17). Catalysed by 4-hydroxy-4-methyl-2-oxoglutarate aldolase: KZJ38_27490, ligK (KZJ38_32540).
- Lactose <=> alpha-D-Glucose + D-Galactose. Lactose + H2O <=> alpha-D-Glucose + D-Galactose (R01678, EC 3.2.1.23). Catalysed by beta-galactosidase: KZJ38_32485.
- sn-Glycerol 3-phosphate <=> Glycerone phosphate. sn-Glycerol 3-phosphate + NAD+ <=> Glycerone phosphate + NADH + H+ (R00842, EC 1.1.1.94). Catalysed by glycerol-3-phosphate dehydrogenase (NAD(P)+): KZJ38_21360.
- sn-Glycerol 3-phosphate <=> Glycerone phosphate. sn-Glycerol 3-phosphate + NADP+ <=> Glycerone phosphate + NADPH + H+ (R00844, EC 1.1.1.94). Catalysed by glycerol-3-phosphate dehydrogenase (NAD(P)+): KZJ38_21360.
- sn-Glycerol 3-phosphate <=> Glycerol. ATP + Glycerol <=> ADP + sn-Glycerol 3-phosphate (R00847, EC 2.7.1.30). Catalysed by glycerol kinase: glpK (KZJ38_20595).
- sn-Glycerol 3-phosphate <=> Glycerone phosphate. sn-Glycerol 3-phosphate + FAD <=> Glycerone phosphate + FADH2 (R00848, EC 1.1.5.3). Catalysed by glycerol-3-phosphate dehydrogenase: glpD (KZJ38_20590); glycerol-3-phosphate dehydrogenase subunit C: KZJ38_23915.
- sn-Glycerol 3-phosphate <=> 1-Acyl-sn-glycerol 3-phosphate. Acyl phosphate + sn-Glycerol 3-phosphate <=> 1-Acyl-sn-glycerol 3-phosphate + Orthophosphate (R12241, EC 2.3.1.275). Catalysed by acyl phosphate:glycerol-3-phosphate acyltransferase: plsY (KZJ38_19845).
- 1,2-Diacyl-sn-glycerol <=> Phosphatidate. ATP + 1,2-Diacyl-sn-glycerol <=> ADP + Phosphatidate (R02240, EC 2.7.1.107). Catalysed by diacylglycerol kinase (ATP): KZJ38_25675.
- N-Acetyl-D-glucosamine 6-phosphate <=> D-Glucosamine 6-phosphate. N-Acetyl-D-glucosamine 6-phosphate + H2O <=> D-Glucosamine 6-phosphate + Acetate (R02059, EC 3.5.1.25). Catalysed by N-acetylglucosamine-6-phosphate deacetylase: nagA (KZJ38_21250).
- 1-Aminocyclopropane-1-carboxylate <=> 2-Oxobutanoate. 1-Aminocyclopropane-1-carboxylate + H2O <=> 2-Oxobutanoate + Ammonia (R00997, EC 3.5.99.7). Catalysed by 1-aminocyclopropane-1-carboxylate deaminase: KZJ38_24300.
- Taurocholate <=> Cholic acid. Taurocholate + H2O <=> Cholic acid + Taurine (R02797, EC 3.5.1.24). Catalysed by choloylglycine hydrolase: KZJ38_25220.
- Glycocholate <=> Cholic acid. Glycocholate + H2O <=> Cholic acid + Glycine (R05835, EC 3.5.1.24). Catalysed by choloylglycine hydrolase: KZJ38_25220.
- 5-Dehydro-4-deoxy-D-glucuronate <=> (4S)-4,6-Dihydroxy-2,5-dioxohexanoate (R04383, EC 5.3.1.17). Catalysed by 4-deoxy-L-threo-5-hexosulose-uronate ketol-isomerase: kduI (KZJ38_30675).
- 4-Deoxy-L-threo-hex-4-enopyranuronate <=> 5-Dehydro-4-deoxy-D-glucuronate (R13196, EC 4.2.99.25). Catalysed by unsaturated pyranuronate lyase: KZJ38_28110.
- Phosphatidylethanolamine <=> Phosphatidate. Phosphatidylethanolamine + H2O <=> Ethanolamine + Phosphatidate (R02051, EC 3.1.4.4). Catalysed by phospholipase D1/2: KZJ38_12850.
- Ethanolamine <=> Acetaldehyde. Ethanolamine <=> Acetaldehyde + Ammonia (R00749, EC 4.3.1.7). Catalysed by ethanolamine ammonia-lyase large subunit: KZJ38_00900; ethanolamine ammonia-lyase small subunit: eutC (KZJ38_00895).
- CDP-diacylglycerol <=> Phosphatidylglycerophosphate. CDP-diacylglycerol + sn-Glycerol 3-phosphate <=> CMP + Phosphatidylglycerophosphate (R01801, EC 2.7.8.5). Catalysed by CDP-diacylglycerol---glycerol-3-phosphate 3-phosphatidyltransferase: pgsA (KZJ38_07010).
- Phosphatidylglycerophosphate <=> Phosphatidylglycerol. Phosphatidylglycerophosphate + H2O <=> Phosphatidylglycerol + Orthophosphate (R02029, EC 3.1.3.27). Catalysed by phosphatidylglycerophosphatase A: KZJ38_04210.
- CDP-diacylglycerol + Phosphatidylglycerol <=> Cardiolipin. Phosphatidylglycerol + CDP-diacylglycerol <=> Cardiolipin + CMP (R02030, EC 2.7.8.41). Catalysed by cardiolipin synthase (CMP-forming): pgsA.
- Cardiolipin <=> Phosphatidylglycerol. 2 Phosphatidylglycerol <=> Cardiolipin + Glycerol (R07390, EC 2.7.8.-). Catalysed by cardiolipin synthase A/B: clsB (KZJ38_20780), cls (KZJ38_25685).
- Cardiolipin <=> Phosphatidylglycerol. Phosphatidylglycerol + Phosphatidylethanolamine <=> Cardiolipin + Ethanolamine (R11062, EC 2.7.8.-). Catalysed by cardiolipin synthase C: KZJ38_06705.
- D-Glucose 6-phosphate <=> D-Glucose. ATP + D-Glucose <=> ADP + D-Glucose 6-phosphate (R00299, EC 2.7.1.2). Catalysed by glucokinase: KZJ38_18845.
- D-Glucose 6-phosphate <=> D-Fructose 6-phosphate (R00771, EC 5.3.1.9). Catalysed by glucose-6-phosphate isomerase: pgi.
- Lactosylceramide <=> Glucosylceramide. Lactosylceramide + H2O <=> Glucosylceramide + D-Galactose (R03355, EC 3.2.1.23). Catalysed by beta-galactosidase: KZJ38_32485.
- Glutathione <=> Cys-Gly. Glutathione + H2O <=> Cys-Gly + L-Glutamate (R00494, EC 3.4.19.13). Catalysed by gamma-glutamyltranspeptidase / glutathione hydrolase: KZJ38_02640, KZJ38_02695, ggt (KZJ38_29880).
- Cys-Gly <=> Glycine + L-Cysteine. Cys-Gly + H2O <=> L-Cysteine + Glycine (R00899, EC 3.4.11.1, 3.4.11.2). Catalysed by leucyl aminopeptidase: KZJ38_15625; aminopeptidase N: KZJ38_00965, pepN (KZJ38_06145).
- Glutathione <=> (5-L-Glutamyl)-L-amino acid. Glutathione + L-Amino acid <=> Cys-Gly + (5-L-Glutamyl)-L-amino acid (R01262, EC 2.3.2.2). Catalysed by gamma-glutamyltranspeptidase / glutathione hydrolase: KZJ38_02640, KZJ38_02695, ggt.
- Glutathione <=> R-S-Glutathione. RX + Glutathione <=> Halide + R-S-Glutathione (R03522, EC 2.5.1.18). Catalysed by glutathione S-transferase: KZJ38_02385, KZJ38_04535, KZJ38_05725, KZJ38_08470, KZJ38_13085, KZJ38_19195, KZJ38_20475, KZJ38_28770, KZJ38_28810, KZJ38_29185, KZJ38_30705.
- R-S-Glutathione <=> R-S-Cysteinylglycine. R-S-Glutathione + H2O <=> R-S-Cysteinylglycine + L-Glutamate (R03916, EC 2.3.2.2). Catalysed by gamma-glutamyltranspeptidase / glutathione hydrolase: KZJ38_02640, KZJ38_02695, ggt.
- R-S-Cysteinylglycine <=> S-Substituted L-cysteine. R-S-Cysteinylglycine + H2O <=> S-Substituted L-cysteine + Glycine (R04951, EC 3.4.11.1, 3.4.11.2). Catalysed by leucyl aminopeptidase: KZJ38_15625; aminopeptidase N: KZJ38_00965, pepN.
- Glutathione <=> 5-Oxoproline + Cys-Gly. Glutathione <=> Cys-Gly + 5-Oxoproline (R11861, EC 4.3.2.7). Catalysed by glutathione-specific gamma-glutamylcyclotransferase: KZJ38_20435, KZJ38_20645.
- Glutathione disulfide <=> Glutathione. Hydrogen peroxide + 2 Glutathione <=> Glutathione disulfide + 2 H2O (R00274, EC 1.11.1.9). Catalysed by glutathione peroxidase: KZJ38_13550.
- Glutathione disulfide <=> Glutathione. 2 Glutathione + ROOH <=> Glutathione disulfide + H2O + ROH (R12578, EC 1.11.1.27). Catalysed by glutaredoxin/glutathione-dependent peroxiredoxin: KZJ38_03900.
- L-Fuculose 1-phosphate <=> Glycerone phosphate. L-Fuculose 1-phosphate <=> Glycerone phosphate + (S)-Lactaldehyde (R02262, EC 4.1.2.17). Catalysed by L-fuculose-phosphate aldolase: KZJ38_08775, KZJ38_26695, KZJ38_28820, KZJ38_31490.
- L-Fucose <=> L-Fucono-1,5-lactone. L-Fucose + NAD+ <=> L-Fucono-1,5-lactone + NADH + H+ (R08926, EC 1.1.1.122). Catalysed by D-threo-aldose 1-dehydrogenase: KZJ38_00835, KZJ38_22180, KZJ38_25280.
- L-Fucono-1,5-lactone <=> L-Fuconate. L-Fucono-1,5-lactone + H2O <=> L-Fuconate (R10689, EC 3.1.1.120). Catalysed by L-fucono-1,5-lactonase: KZJ38_22175.
- (R)-2,3-Dihydroxypropane-1-sulfonate <=> (2R)-3-Sulfolactate. (R)-2,3-Dihydroxypropane-1-sulfonate + 2 NAD+ + H2O <=> (2R)-3-Sulfolactate + 2 NADH + 2 H+ (R09545, EC 1.1.1.308). Catalysed by sulfopropanediol 3-dehydrogenase: hisD (KZJ38_23565).
- Nitroalkane <=> Nitrite. Ethylnitronate + Oxygen + Reduced FMN <=> Acetaldehyde + Nitrite + FMN + H2O (R00025, EC 1.13.12.16). Catalysed by nitronate monooxygenase: KZJ38_00150.
- Peptide <=> L-Proline. Peptide + H2O <=> L-Proline + Peptide (R00135, EC 3.4.11.5). Catalysed by proline iminopeptidase: KZJ38_26735, KZJ38_30990.
- (R)-Malate <=> Pyruvate. (R)-Malate + NAD+ <=> Pyruvate + CO2 + NADH + H+ (R00215, EC 1.1.1.83). Catalysed by tartrate dehydrogenase/decarboxylase / D-malate dehydrogenase: KZJ38_20510.
- (R,R)-Tartaric acid <=> Oxaloacetate. (R,R)-Tartaric acid <=> Oxaloacetate + H2O (R00339, EC 4.2.1.32). Catalysed by L(+)-tartrate dehydratase alpha subunit: KZJ38_22690; L(+)-tartrate dehydratase beta subunit: KZJ38_22685.
- 4-Carboxy-4-hydroxy-2-oxoadipate <=> Oxaloacetate. 4-Carboxy-4-hydroxy-2-oxoadipate <=> Oxaloacetate + Pyruvate (R00350, EC 4.1.3.17). Catalysed by 4-hydroxy-4-methyl-2-oxoglutarate aldolase: KZJ38_27490, ligK.
- 4-Hydroxy-2-oxoglutarate <=> Glyoxylate. 4-Hydroxy-2-oxoglutarate <=> Pyruvate + Glyoxylate (R00470, EC 4.1.3.42). Catalysed by 2-dehydro-3-deoxyphosphogluconate aldolase / (4S)-4-hydroxy-2-oxoglutarate aldolase: eda.
- L-Asparagine <=> L-Aspartate. L-Asparagine + H2O <=> L-Aspartate + Ammonia (R00485, EC 3.5.1.1). Catalysed by L-asparaginase: KZJ38_09855; L-asparaginase / beta-aspartyl-peptidase: KZJ38_27620.
- Formamide <=> Ammonia. Formamide + H2O <=> Formate + Ammonia (R00524, EC 3.5.1.49). Catalysed by formamidase: KZJ38_27230, KZJ38_27930, KZJ38_28245.
- Nitrile <=> Ammonia. Nitrile + 2 H2O <=> Carboxylate + Ammonia (R00540, EC 3.5.5.1). Catalysed by nitrilase: KZJ38_16765, KZJ38_18625, KZJ38_33955.
- L-Asparagine <=> L-Aspartate. ATP + L-Aspartate + L-Glutamine + H2O <=> AMP + Diphosphate + L-Asparagine + L-Glutamate (R00578, EC 6.3.5.4). Catalysed by asparagine synthase (glutamine-hydrolysing): asnB (KZJ38_17265), asnB (KZJ38_25375).
- ITP <=> IMP. ITP + H2O <=> IMP + Diphosphate (R00720, EC 3.6.1.66). Catalysed by XTP/dITP diphosphohydrolase: rdgB.
- ITP <=> IDP. ATP + IDP <=> ADP + ITP (R00722, EC 2.7.4.6). Catalysed by nucleoside-diphosphate kinase: ndk.
- Ethanol <=> Acetaldehyde. Ethanol + NADP+ <=> Acetaldehyde + NADPH + H+ (R00746, EC 1.1.1.2). Catalysed by alcohol dehydrogenase (NADP+): KZJ38_23265.
- Ethanol <=> Acetaldehyde. Ethanol + NAD+ <=> Acetaldehyde + NADH + H+ (R00754, EC 1.1.1.1). Catalysed by S-(hydroxymethyl)glutathione dehydrogenase / alcohol dehydrogenase: KZJ38_20105; alcohol dehydrogenase, propanol-preferring: KZJ38_22850.
- Mannitol <=> D-Fructose. Mannitol + NAD+ <=> D-Fructose + NADH + H+ (R00868, EC 1.1.1.11). Catalysed by D-arabinitol 4-dehydrogenase: KZJ38_19955.
- D-Ribose <=> D-Ribose 5-phosphate. ATP + D-Ribose <=> ADP + D-Ribose 5-phosphate (R01051, EC 2.7.1.15). Catalysed by ribokinase: rbsK (KZJ38_12980), KZJ38_26595, rbsK (KZJ38_27145), rbsK (KZJ38_35090).
- ADP-ribose <=> D-Ribose 5-phosphate. ADP-ribose + H2O <=> AMP + D-Ribose 5-phosphate (R01054, EC 3.6.1.13, 3.6.1.-). Catalysed by ADP-ribose diphosphatase: KZJ38_08415.
- Butanal <=> Butanoyl-CoA. Butanal + CoA + NAD+ <=> Butanoyl-CoA + NADH + H+ (R01172, EC 1.2.1.10). Catalysed by acetaldehyde dehydrogenase: KZJ38_28100.
- Phenyllactate <=> Phenylpyruvate. Phenyllactate + NAD+ <=> Phenylpyruvate + NADH + H+ (R01370, EC 1.1.1.237). Catalysed by hydroxycarboxylate dehydrogenase B: KZJ38_17700.
- Phenyllactate <=> Phenylpyruvate. Phenyllactate + NADP+ <=> Phenylpyruvate + NADPH + H+ (R01371, EC 1.1.1.237). Catalysed by hydroxycarboxylate dehydrogenase B: KZJ38_17700.
- Acyl-[acyl-carrier protein] <=> trans-2,3-Dehydroacyl-[acyl-carrier protein]. Acyl-[acyl-carrier protein] + NADP+ <=> trans-2,3-Dehydroacyl-[acyl-carrier protein] + NADPH + H+ (R01404, EC 1.3.1.10). Catalysed by enoyl-[acyl-carrier protein] reductase I: fabI.
- D-Xylose <=> D-Xylonolactone. D-Xylose + NAD+ <=> D-Xylonolactone + NADH + H+ (R01429, EC 1.1.1.175). Catalysed by D-xylose 1-dehydrogenase: KZJ38_04180.
- 2-Dehydro-3-deoxy-D-xylonate <=> Pyruvate. 2-Dehydro-3-deoxy-D-xylonate <=> Pyruvate + Glycolaldehyde (R01782, EC 4.1.2.28). Catalysed by 2-dehydro-3-deoxy-D-pentonate aldolase: KZJ38_34555.
- D-Xylose <=> D-Xylulose (R01432, EC 5.3.1.5). Catalysed by xylose isomerase: xylA.
- Cob(I)alamin <=> Cobamide coenzyme. ATP + Cob(I)alamin <=> Triphosphate + Cobamide coenzyme (R01492, EC 2.5.1.17). Catalysed by cob(I)alamin adenosyltransferase: KZJ38_04710; cob(I)alamin adenosyltransferase: cobO.
- Deoxycytidine <=> dCMP. dCMP + H2O <=> Deoxycytidine + Orthophosphate (R01664, EC 3.1.3.5, 3.1.3.89). Catalysed by 5'-nucleotidase: KZJ38_20845; 5'/3'-nucleotidase: surE; 5'-nucleotidase: KZJ38_07395.
- Pyridoxal <=> Pyridoxine. Pyridoxine + NADP+ <=> Pyridoxal + NADPH + H+ (R01708, EC 1.1.1.65). Catalysed by pyridoxine 4-dehydrogenase: KZJ38_19050, KZJ38_24275, KZJ38_31660.
- Pyridoxal <=> Pyridoxamine. Pyridoxamine + H2O + Oxygen <=> Pyridoxal + Ammonia + Hydrogen peroxide (R01710, EC 1.4.3.5). Catalysed by pyridoxamine 5'-phosphate oxidase: pdxH.
- Pyridoxal <=> Pyridoxine. Pyridoxine + Oxygen <=> Pyridoxal + Hydrogen peroxide (R01711, EC 1.4.3.5). Catalysed by pyridoxamine 5'-phosphate oxidase: pdxH.
- (R)-S-Lactoylglutathione <=> (R)-Lactate. (R)-S-Lactoylglutathione + H2O <=> Glutathione + (R)-Lactate (R01736, EC 3.1.2.6). Catalysed by hydroxyacylglutathione hydrolase: KZJ38_00335, gloB (KZJ38_07625).
- 2-Keto-D-gluconic acid <=> D-Gluconic acid. D-Gluconic acid + NADP+ <=> 2-Keto-D-gluconic acid + NADPH + H+ (R01739, EC 1.1.1.215). Catalysed by glyoxylate/hydroxypyruvate/2-ketogluconate reductase: KZJ38_06800, KZJ38_10965, KZJ38_13070.
- 2-Keto-D-gluconic acid <=> D-Gluconic acid. D-Gluconic acid + FAD <=> 2-Keto-D-gluconic acid + FADH2 (R01741, EC 1.1.99.3). Catalysed by gluconate 2-dehydrogenase alpha chain: KZJ38_15050; gluconate 2-dehydrogenase gamma chain: KZJ38_15055.
- O-Acetyl-L-homoserine <=> L-Homoserine. Acetyl-CoA + L-Homoserine <=> CoA + O-Acetyl-L-homoserine (R01776, EC 2.3.1.31). Catalysed by homoserine O-acetyltransferase/O-succinyltransferase: KZJ38_00630, KZJ38_11385, KZJ38_14730, KZJ38_23895.
- D-Glucosamine <=> D-Glucosamine 6-phosphate. ATP + D-Glucosamine <=> ADP + D-Glucosamine 6-phosphate (R01961, EC 2.7.1.8). Catalysed by glucosamine kinase: KZJ38_01965.
- Imidazole-4-acetaldehyde <=> Imidazole-4-acetate. Imidazole-4-acetaldehyde + NAD+ + H2O <=> Imidazole-4-acetate + NADH + H+ (R04065, EC 1.2.1.3). Catalysed by aldehyde dehydrogenase (NAD+): KZJ38_04940, KZJ38_13200, KZJ38_15370, KZJ38_22610, KZJ38_27330, KZJ38_29635, KZJ38_35100.
- Mannitol <=> D-Mannitol 1-phosphate. D-Mannitol 1-phosphate + H2O <=> Mannitol + Orthophosphate (R02167, EC 3.1.3.22). Catalysed by mannitol-1-/sugar-/sorbitol-6-phosphatase: KZJ38_27140.
- (S)-Lactaldehyde <=> (S)-Lactate. (S)-Lactaldehyde + NAD+ + H2O <=> (S)-Lactate + NADH + H+ (R01446, EC 1.2.1.22). Catalysed by lactaldehyde dehydrogenase / glycolaldehyde dehydrogenase: aldA.
- Nicotinamide-beta-riboside <=> Nicotinamide D-ribonucleotide. Nicotinamide D-ribonucleotide + H2O <=> Nicotinamide-beta-riboside + Orthophosphate (R02323, EC 3.1.3.5). Catalysed by 5'-nucleotidase: KZJ38_20845; 5'/3'-nucleotidase: surE.
- Nicotinamide D-ribonucleotide <=> NAD+. ATP + Nicotinamide D-ribonucleotide <=> Diphosphate + NAD+ (R00137, EC 2.7.7.18). Catalysed by nicotinate-nucleotide adenylyltransferase: KZJ38_08100.
- Nicotinamide D-ribonucleotide <=> Nicotinate D-ribonucleotide. Nicotinamide D-ribonucleotide + H2O <=> Nicotinate D-ribonucleotide + Ammonia (R02322, EC 3.5.1.42). Catalysed by nicotinamide-nucleotide amidase: KZJ38_04205, KZJ38_11240.
- L-Rhamnofuranose <=> L-Rhamnono-1,4-lactone. L-Rhamnofuranose + NAD+ <=> L-Rhamnono-1,4-lactone + NADH + H+ (R03942, EC 1.1.1.173). Catalysed by L-rhamnose 1-dehydrogenase: KZJ38_34630.
- L-Rhamnonate <=> 2-Dehydro-3-deoxy-L-rhamnonate. L-Rhamnonate <=> 2-Dehydro-3-deoxy-L-rhamnonate + H2O (R03774, EC 4.2.1.90). Catalysed by L-rhamnonate dehydratase: rhmD (KZJ38_34635).
- 2-Dehydro-3-deoxy-L-rhamnonate <=> (S)-Lactaldehyde. 2-Dehydro-3-deoxy-L-rhamnonate <=> (S)-Lactaldehyde + Pyruvate (R02261, EC 4.1.2.53). Catalysed by 2-dehydro-3-deoxy-L-rhamnonate aldolase: KZJ38_24500.
- 2-Dehydro-3-deoxy-L-rhamnonate <=> 2,4-Diketo-3-deoxy-L-fuconate. 2-Dehydro-3-deoxy-L-rhamnonate + NAD+ <=> 2,4-Diketo-3-deoxy-L-fuconate + NADH + H+ (R11339, EC 1.1.1.401). Catalysed by 2-dehydro-3-deoxy-L-rhamnonate dehydrogenase (NAD+): KZJ38_34640.
